# Taurine and hypotaurine metabolism - Hydrogenophaga sp. PBC
KEGG pathway hyb00430
Organism: Hydrogenophaga sp. PBC (Prokaryotes > Bacteria > Betaproteobacteria > Hydrogenophaga)
Derived from the reference map by orthology, which does not show that the pathway is active here.
Class: Metabolism > Metabolism of other amino acids

Reactions:
Acetyl phosphate <=> Acetate. ATP + Acetate <=> ADP + Acetyl phosphate (R00315, EC 2.7.2.1). Catalysed by acetate kinase: Q5W_09995.
2-Oxoglutarate + Taurine => L-Glutamate + Sulfoacetaldehyde. Taurine + 2-Oxoglutarate <=> Sulfoacetaldehyde + L-Glutamate (R01684, EC 2.6.1.55). Catalysed by taurine---2-oxoglutarate transaminase: Q5W_13085.
Taurine => 5-L-Glutamyl-taurine. (5-L-Glutamyl)-peptide + Taurine <=> Peptide + 5-L-Glutamyl-taurine (R01687, EC 2.3.2.2). Catalysed by gamma-glutamyltranspeptidase / glutathione hydrolase: Q5W_07070, Q5W_13215.
